Heme synthesis in Lactobacillus reuteri lpuph
Subsystem of AGORA2 Lactobacillus reuteri lpuph, a genome-scale metabolic model of Lactobacillus reuteri lpuph, version 2.01. It holds 7 reactions and 1 gene.
Reactions are grouped by the subsystem they have in other AGORA2 strains.

reaction | equation | compartment | EC | gene rule | PMID
Ferrochelatase, Cytosol | Fe2+ + Protoporphyrin -> 2 H+ + Protoheme | cytoplasm | - | ECQ_RS0108695 | -
glutamate-1-semialdehyde aminotransferase | L-Glutamate 1-semialdehyde <-> 5-Amino-4-oxopentanoate | cytoplasm | 5.4.3.8 | - | -
Porphobilinogen Synthase | 2 5-Amino-4-oxopentanoate -> 2 H2O + H+ + Porphobilinogen | cytoplasm | 4.2.1.24 | - | -
Hydroxymethylbilane Synthase | H2O + 4 Porphobilinogen -> Hydroxymethylbilane + 4 Ammonium | cytoplasm | 2.5.1.61, 4.3.1.8 | - | -
Uroporphyrinogen-Iii Synthase | Hydroxymethylbilane -> H2O + Uroporphyrinogen III | cytoplasm | 4.2.1.75 | - | -
Uroporphyrinogen Decarboxylase (Uroporphyrinogen Iii) | 4 H+ + Uroporphyrinogen III -> 4 CO2 + Coproporphyrinogen III | cytoplasm | 4.1.1.37 | - | -
Coproporphyrinogen Oxidase (O2 Required) | Coproporphyrinogen III + 2 H+ + O2 -> 2 CO2 + 2 H2O + Protoporphyrinogen IX | cytoplasm | 1.3.3.3 | - | -